salicin biosynthesis in Phenylobacterium zucineum
Subsystem of Phenylobacterium-zucineum (paromita98/RECONSTRUCTION-OF-GENOME-SCALE-METABOLIC-MODEL), a genome-scale metabolic model of Phenylobacterium zucineum. It holds 9 reactions and 8 genes.

reaction | equation | compartment | EC | gene rule | PMID
4-hydroxybenzaldehyde:NAD+ oxidoreductase | H2O + NAD + p-Hydroxybenzaldehyde ⇌ 2 H+ + NADH + 4-Hydroxybenzoate | cytosol | 1.2.1.28 | NC_011144_1_1841995_1843413 or NC_011144_1_2827533_2826115 or NC_011144_1_3263137_3261725 | -
Benzaldehyde:NAD+ oxidoreductase | H2O + NAD + Benzaldehyde ⇌ 2 H+ + NADH + Benzoate | cytosol | 1.2.1.29 | NC_011144_1_1842052_1843425 or NC_011144_1_2233759_2232326 or NC_011144_1_2827533_2826115 or NC_011144_1_3263179_3261734 | -
cyclohexanol:NAD+ oxidoreductase | H+ + NADH + Cyclohexanone ⇌ NAD + Hexalin | cytosol | 1.1.1.245 | NC_011144_1_3228188_3228952 | -
Phenylethylalcohol:NAD+ oxidoreductase | NAD + 2-phenylethanol ⇌ H+ + NADH + alpha-Tolualdehyde | cytosol | 1.1.1.1 | - | -
4-Hydroxyphenylethanol:NAD+ oxidoreductase | NAD + Tyrosol ⇌ H+ + NADH + 4-Hydroxyphenylacetaldehyde | cytosol | 1.1.1.1 | - | -
p-Methylbenzaldehyde:NADP+ oxidoreductase | H2O + NADP + p-Tolualdehyde ⇌ 2 H+ + NADPH + Toluate | cytosol | 1.2.1.7 | NC_011144_1_1133395_1132082 or NC_011144_1_1841995_1843413 | -
rxn03934 | H2O + NADP + o-Tolualdehyde ⇌ 2 H+ + NADPH + o-Toluate | cytosol | 1.2.1.7 | NC_011144_1_1133395_1132082 or NC_011144_1_1841995_1843413 | -
rxn03935 | H2O + NADP + m-Tolualdehyde ⇌ 2 H+ + NADPH + m-toluate | cytosol | 1.2.1.7 | NC_011144_1_1133395_1132082 or NC_011144_1_1841995_1843413 | -
3-hydroxybenzaldehyde:NAD+ oxidoreductase | H2O + NAD + 3-Hydroxybenzaldehyde ⇌ 2 H+ + NADH + 3-Hydroxybenzoate | cytosol | 1.2.1.28 | NC_011144_1_1841995_1843413 or NC_011144_1_2827533_2826115 or NC_011144_1_3263137_3261725 | -